Valine, leucine, and isoleucine metabolism in Colwellia psychrerythraea GAB14E
Subsystem of EMBL GEMs Colwellia psychrerythraea GAB14E, a genome-scale metabolic model of Colwellia psychrerythraea GAB14E. It holds 21 reactions and 20 genes.
The model file names no subsystems; reactions are grouped by the subsystem or pathway that their identifiers have in BiGG, VMH, KEGG or MetaCyc, so a group may be only a fragment of its pathway.

1. 3-hydroxyisobutyryl-CoA hydrolase, EC 3.1.2.4
   H2O + (S)-3-Hydroxyisobutyryl-CoA → CoA + H+ + 3-Hydroxy-2-methylpropanoate  (cytosol)
   Genes: WP_052093617.1

2. 3-hydroxyisobutyrate dehydrogenase, EC 1.1.1.35
   NAD+ + 3-Hydroxy-2-methylpropanoate → H+ + NADH + (S)-Methylmalonate semialdehyde  (cytosol)
   Genes: WP_033080864.1

3. Acetolactate synthase, EC 2.2.1.6
   H+ + 2 Pyruvate → (S)-2-Acetolactate + CO2  (cytosol)
   Genes: (WP_033083192.1 and WP_033083193.1) or (WP_033084676.1 and WP_033084677.1)

4. Ketol-acid reductoisomerase (2,3-dihydroxy-3-methylbutanoate), EC 1.1.1.86
   (R)-2,3-Dihydroxy-3-methylbutanoate + NADP+ ⇌ (S)-2-Acetolactate + H+ + NADPH  (cytosol)
   Genes: WP_033083189.1

5. Acyl CoA dehydrogenase  isobutyryl CoA, EC 1.3.99.2
   O2 + 2 Isobutyryl-CoA → 2 H2O + 2 2-Methylprop-2-enoyl-CoA  (cytosol)
   Genes: WP_033080861.1

6. Dihydroxy-acid dehydratase (2,3-dihydroxy-3-methylbutanoate), EC 4.2.1.9
   (R)-2,3-Dihydroxy-3-methylbutanoate → 3-Methyl-2-oxobutanoate + H2O  (cytosol)
   Genes: WP_033081279.1 or WP_033083195.1

7. 2-isopropylmalate synthase, EC 2.3.3.13
   3-Methyl-2-oxobutanoate + Acetyl-CoA + H2O → 3-Carboxy-3-hydroxy-4-methylpentanoate + CoA + H+  (cytosol)
   Genes: WP_033083927.1

8. 2-isopropylmalate hydratase, EC 4.2.1.33
   2-Isopropylmaleate + H2O ⇌ 3-Carboxy-3-hydroxy-4-methylpentanoate  (cytosol)
   Genes: WP_033083924.1 and WP_033083925.1

9. Valine dehydrogenase, EC 1.4.1.23, 1.4.1.9
   H2O + NAD+ + L-Valine ⇌ 3-Methyl-2-oxobutanoate + H+ + NADH + Ammonium  (cytosol)
   Genes: WP_033080615.1

10. Valine transaminase, EC 2.6.1.6
   2-Oxoglutarate + L-Valine ⇌ 3-Methyl-2-oxobutanoate + L-Glutamate  (cytosol)
   Genes: WP_033082150.1 or WP_033083194.1

11. Isoleucine transaminase, EC 2.6.1.42
   2-Oxoglutarate + L-Isoleucine ⇌ (S)-3-Methyl-2-oxopentanoate + L-Glutamate  (cytosol)
   Genes: WP_033082150.1 or WP_033083194.1

12. Leucine transaminase, EC 2.6.1.67
   2-Oxoglutarate + L-Leucine ⇌ 4-Methyl-2-oxopentanoate + L-Glutamate  (cytosol)
   Genes: WP_033082150.1

13. Leucine transaminase (irreversible), EC 2.6.1.67
   4-Methyl-2-oxopentanoate + L-Glutamate → 2-Oxoglutarate + L-Leucine  (cytosol)
   Genes: WP_033083194.1

14. L leucine dehydrogenase, EC 1.4.1.9
   H2O + L-Leucine + NAD+ ⇌ 4-Methyl-2-oxopentanoate + H+ + NADH + Ammonium  (cytosol)
   Genes: WP_033080615.1

15. 3-isopropylmalate dehydrogenase, EC 1.1.1.85
   3-Carboxy-2-hydroxy-4-methylpentanoate + NAD+ → 3-Carboxy-4-methyl-2-oxopentanoate + H+ + NADH  (cytosol)
   Genes: WP_033083926.1

16. 2-Oxo-4-methyl-3-carboxypentanoate decarboxylation, EC 1.1.1.85
   3-Carboxy-4-methyl-2-oxopentanoate + H+ → 4-Methyl-2-oxopentanoate + CO2  (cytosol)
   Genes: WP_033083926.1 (can also be spontaneous)

17. 3-isopropylmalate dehydratase, EC 4.2.1.33
   3-Carboxy-2-hydroxy-4-methylpentanoate ⇌ 2-Isopropylmaleate + H2O  (cytosol)
   Genes: WP_033083924.1 and WP_033083925.1

18. L-threonine deaminase, EC 4.3.1.19
   L-Threonine → 2-Oxobutanoate + Ammonium  (cytosol)
   Genes: WP_033081178.1 or WP_033083196.1 or WP_033083251.1

19. 2-aceto-2-hydroxybutanoate synthase, EC 2.2.1.6
   2-Oxobutanoate + H+ + Pyruvate → (S)-2-Aceto-2-hydroxybutanoate + CO2  (cytosol)
   Genes: (WP_033083192.1 and WP_033083193.1) or (WP_033084676.1 and WP_033084677.1)

20. Ketol-acid reductoisomerase (2-Acetolactate), EC 1.1.1.86
   (S)-2-Aceto-2-hydroxybutanoate + H+ + NADPH ⇌ (R)-2,3-Dihydroxy-3-methylpentanoate + NADP+  (cytosol)
   Genes: WP_033083189.1

21. Dihydroxy-acid dehydratase (2,3-dihydroxy-3-methylpentanoate), EC 4.2.1.9
   (R)-2,3-Dihydroxy-3-methylpentanoate → (S)-3-Methyl-2-oxopentanoate + H2O  (cytosol)
   Genes: WP_033081279.1 or WP_033083195.1

Genes: WP_052093617.1, WP_033083192.1, WP_033083193.1, WP_033084676.1, WP_033084677.1, WP_033080861.1, WP_033081279.1, WP_033083195.1, WP_033080864.1, WP_033082150.1, WP_033083194.1, WP_033083926.1, WP_033083924.1, WP_033083925.1, WP_033083927.1, WP_033083189.1, WP_033080615.1, WP_033081178.1, WP_033083196.1, WP_033083251.1